Pathway: Metabolic pathways - Janthinobacterium tructae (part 5 of 9)
KEGG pathway jas01100
Organism: Janthinobacterium tructae (Prokaryotes > Bacteria > Betaproteobacteria > Janthinobacterium)
Derived from the reference map by orthology, which does not show that the pathway is active here.

Phenylacetate degradation, phenylaxetate => acetyl-CoA/succinyl-CoA (module M00878, partly present):
1. Phenylacetic acid <=> Phenylacetyl-CoA. ATP + Phenylacetic acid + CoA <=> AMP + Diphosphate + Phenylacetyl-CoA (R02539, EC 6.2.1.30). Catalysed by phenylacetate-CoA ligase: paaF (FJQ89_15155).
2. Phenylacetyl-CoA <=> 2-(1,2-Epoxy-1,2-dihydrophenyl)acetyl-CoA. Phenylacetyl-CoA + Oxygen + NADPH + H+ <=> 2-(1,2-Epoxy-1,2-dihydrophenyl)acetyl-CoA + H2O + NADP+ (R09838, EC 1.14.13.149). Catalysed by ring-1,2-phenylacetyl-CoA epoxidase subunit PaaA: paaA (FJQ89_15195); ring-1,2-phenylacetyl-CoA epoxidase subunit PaaC: paaC (FJQ89_15185); ring-1,2-phenylacetyl-CoA epoxidase subunit PaaD: paaJ (FJQ89_15180); ring-1,2-phenylacetyl-CoA epoxidase subunit PaaE: paaK (FJQ89_15175).
3. 2-(1,2-Epoxy-1,2-dihydrophenyl)acetyl-CoA <=> 2-Oxepin-2(3H)-ylideneacetyl-CoA (R09837, EC 5.3.3.18). Catalysed by 2-(1,2-epoxy-1,2-dihydrophenyl)acetyl-CoA isomerase: FJQ89_15170.
4. 2-Oxepin-2(3H)-ylideneacetyl-CoA <=> 3-Oxo-5,6-dehydrosuberyl-CoA semialdehyde. 2-Oxepin-2(3H)-ylideneacetyl-CoA + H2O <=> 3-Oxo-5,6-dehydrosuberyl-CoA semialdehyde (R09836, EC 3.3.2.12). Catalysed by oxepin-CoA hydrolase / 3-oxo-5,6-dehydrosuberyl-CoA semialdehyde dehydrogenase: paaZ (FJQ89_15115).
5. 3-Oxo-5,6-dehydrosuberyl-CoA semialdehyde <=> 3-Oxo-5,6-dehydrosuberyl-CoA. 3-Oxo-5,6-dehydrosuberyl-CoA semialdehyde + NADP+ + H2O <=> 3-Oxo-5,6-dehydrosuberyl-CoA + NADPH + H+ (R09820, EC 1.2.1.91). Catalysed by oxepin-CoA hydrolase / 3-oxo-5,6-dehydrosuberyl-CoA semialdehyde dehydrogenase: paaZ.
6. 3-Oxo-5,6-dehydrosuberyl-CoA <=> 5-Carboxy-2-pentenoyl-CoA. 3-Oxo-5,6-dehydrosuberyl-CoA + CoA <=> 5-Carboxy-2-pentenoyl-CoA + Acetyl-CoA (R09839, EC 2.3.1.223). Catalysed by 2-(1,2-epoxy-1,2-dihydrophenyl)acetyl-CoA isomerase: FJQ89_15170.
7. 5-Carboxy-2-pentenoyl-CoA <=> (3S)-3-Hydroxyadipyl-CoA. Reaction R06942. No gene is listed for this step.
8. (3S)-3-Hydroxyadipyl-CoA <=> 3-Oxoadipyl-CoA. (3S)-3-Hydroxyadipyl-CoA + NAD+ <=> 3-Oxoadipyl-CoA + NADH + H+ (R06941, EC 1.1.1.157). Catalysed by 3-hydroxybutyryl-CoA dehydrogenase: paaC (FJQ89_15165).
9. 3-Oxoadipyl-CoA <=> Succinyl-CoA. Succinyl-CoA + Acetyl-CoA <=> CoA + 3-Oxoadipyl-CoA (R00829, EC 2.3.1.16). Catalysed by acetyl-CoA acyltransferase: FJQ89_05390, FJQ89_20825.

Formaldehyde assimilation, serine pathway (module M00346, partly present):
1. Glycine <=> L-Serine. 5,10-Methylenetetrahydrofolate + Glycine + H2O <=> Tetrahydrofolate + L-Serine (R00945, EC 2.1.2.1). Catalysed by glycine hydroxymethyltransferase: FJQ89_25875.
2. L-Serine <=> Hydroxypyruvate. Reaction R00588. No gene is listed for this step.
3. Hydroxypyruvate <=> D-Glycerate. D-Glycerate + NAD+ <=> Hydroxypyruvate + NADH + H+ (R01388, EC 1.1.1.29, 1.1.1.81). Catalysed by glycerate dehydrogenase: FJQ89_09045; glyoxylate/hydroxypyruvate/2-ketogluconate reductase: FJQ89_07960.
4. D-Glycerate <=> 2-Phospho-D-glycerate. D-Glycerate + ATP <=> 2-Phospho-D-glycerate + ADP (R08572, EC 2.7.1.165). Catalysed by glycerate 2-kinase: FJQ89_26390.
5. 2-Phospho-D-glycerate <=> Phosphoenolpyruvate. Reaction R00658 (FJQ89_12150), as in step 9 of module M00001.
6. Phosphoenolpyruvate <=> Oxaloacetate. Reaction R00345 (FJQ89_06110, FJQ89_27005), as in step 3 of module M00173.
7. Oxaloacetate <=> (S)-Malate. Reaction R00342 (FJQ89_11225), as in step 10 of module M00009.
8. (S)-Malate <=> L-Malyl-CoA. Reaction R01256. No gene is listed for this step.
9. L-Malyl-CoA <=> Glyoxylate. Reaction R00473. No gene is listed for this step.
10. Glyoxylate <=> Glycine. Reaction R00588. No gene is listed for this step.

De novo pyrimidine biosynthesis, glutamine (+ PRPP) => UMP (module M00051, partly present):
1. L-Glutamine <=> Carbamoyl phosphate. 2 ATP + L-Glutamine + HCO3- + H2O <=> 2 ADP + Orthophosphate + L-Glutamate + Carbamoyl phosphate (R00575, EC 6.3.5.5). Catalysed by carbamoyl-phosphate synthase large subunit: carB (FJQ89_01035); carbamoyl-phosphate synthase small subunit: carA (FJQ89_01030).
2. Carbamoyl phosphate <=> N-Carbamoyl-L-aspartate. Carbamoyl phosphate + L-Aspartate <=> Orthophosphate + N-Carbamoyl-L-aspartate (R01397, EC 2.1.3.2). Catalysed by aspartate carbamoyltransferase catalytic subunit: FJQ89_14540.
3. N-Carbamoyl-L-aspartate <=> (S)-Dihydroorotate. (S)-Dihydroorotate + H2O <=> N-Carbamoyl-L-aspartate (R01993, EC 3.5.2.3). Catalysed by dihydroorotase: FJQ89_14535, pyrC (FJQ89_16835).
4. (S)-Dihydroorotate <=> Orotate. (S)-Dihydroorotate + Quinone <=> Orotate + Hydroquinone (R01868, EC 1.3.5.2). Catalysed by dihydroorotate dehydrogenase: FJQ89_12985.
5. Orotate + 5-Phospho-alpha-D-ribose 1-diphosphate <=> Orotidine 5'-phosphate. Orotidine 5'-phosphate + Diphosphate <=> Orotate + 5-Phospho-alpha-D-ribose 1-diphosphate (R01870, EC 2.4.2.10). Catalysed by orotate phosphoribosyltransferase: pyrE (FJQ89_21725).
6. Orotidine 5'-phosphate <=> UMP. Orotidine 5'-phosphate <=> UMP + CO2 (R00965, EC 4.1.1.23). Catalysed by orotidine-5'-phosphate decarboxylase: pyrF (FJQ89_23980).

Leucine degradation, leucine => acetoacetate + acetyl-CoA (module M00036, partly present):
1. L-Leucine <=> 4-Methyl-2-oxopentanoate. L-Leucine + 2-Oxoglutarate <=> 4-Methyl-2-oxopentanoate + L-Glutamate (R01090, EC 2.6.1.42). Catalysed by branched-chain amino acid aminotransferase: FJQ89_01180.
2. 4-Methyl-2-oxopentanoate + Enzyme N6-(lipoyl)lysine => [Dihydrolipoyllysine-residue (2-methylpropanoyl)transferase] S-(3-methylbutanoyl)dihydrolipoyllysine. Reaction R07601 then R07602. No gene is listed for this step.
3. [Dihydrolipoyllysine-residue (2-methylpropanoyl)transferase] S-(3-methylbutanoyl)dihydrolipoyllysine <=> 3-Methylbutanoyl-CoA + Enzyme N6-(dihydrolipoyl)lysine. Reaction R04097. No gene is listed for this step.
4. Enzyme N6-(dihydrolipoyl)lysine <=> Enzyme N6-(lipoyl)lysine. Reaction R07618 (lpdA, FJQ89_17550), as in step 6 of module M00009.
5. From the product of step 3: 3-Methylbutanoyl-CoA <=> 3-Methylcrotonyl-CoA. 3-Methylbutanoyl-CoA + FAD <=> 3-Methylcrotonyl-CoA + FADH2 (R04095, EC 1.3.8.4). Catalysed by isovaleryl-CoA dehydrogenase: FJQ89_17840.
6. 3-Methylcrotonyl-CoA <=> 3-Methylglutaconyl-CoA. ATP + 3-Methylcrotonyl-CoA + HCO3- <=> ADP + Orthophosphate + 3-Methylglutaconyl-CoA (R04138, EC 6.4.1.4). Catalysed by 3-methylcrotonyl-CoA carboxylase alpha subunit: FJQ89_18080; 3-methylcrotonyl-CoA carboxylase beta subunit: FJQ89_18050.
7. 3-Methylglutaconyl-CoA <=> (S)-3-Hydroxy-3-methylglutaryl-CoA. (S)-3-Hydroxy-3-methylglutaryl-CoA <=> 3-Methylglutaconyl-CoA + H2O (R02085, EC 4.2.1.18). Catalysed by methylglutaconyl-CoA hydratase: FJQ89_18055.
8. (S)-3-Hydroxy-3-methylglutaryl-CoA <=> Acetoacetate. (S)-3-Hydroxy-3-methylglutaryl-CoA <=> Acetyl-CoA + Acetoacetate (R01360, EC 4.1.3.4). Catalysed by hydroxymethylglutaryl-CoA lyase: FJQ89_18090.

Thiamine biosynthesis, prokaryotes, AIR (+ DXP/tyrosine) => TMP/TPP (module M00127, partly present):
1. Sulfur-carrier protein <=> Adenylyl-[sulfur-carrier protein]. Reaction R07459. No gene is listed for this step.
2. Adenylyl-[sulfur-carrier protein] <=> Thiocarboxy-[sulfur-carrier protein]. Reaction R07461. No gene is listed for this step.
3. New starting compound: L-Tyrosine <=> Iminoglycine. Reaction R10246. No gene is listed for this step.
4. 1-Deoxy-D-xylulose 5-phosphate + Iminoglycine + Thiocarboxy-[sulfur-carrier protein] <=> 2-[(2R,5Z)-2-Carboxy-4-methylthiazol-5(2H)-ylidene]ethyl phosphate. 1-Deoxy-D-xylulose 5-phosphate + Iminoglycine + Thiocarboxy-[sulfur-carrier protein] <=> 2-[(2R,5Z)-2-Carboxy-4-methylthiazol-5(2H)-ylidene]ethyl phosphate + Sulfur-carrier protein + 2 H2O (R10247, EC 2.8.1.10). Catalysed by thiazole synthase: FJQ89_22150, FJQ89_27150.
5. 2-[(2R,5Z)-2-Carboxy-4-methylthiazol-5(2H)-ylidene]ethyl phosphate <=> 2-(2-Carboxy-4-methylthiazol-5-yl)ethyl phosphate. Reaction R09977. No gene is listed for this step.
6. New starting compound: Aminoimidazole ribotide <=> 4-Amino-2-methyl-5-(phosphooxymethyl)pyrimidine. Aminoimidazole ribotide + S-Adenosyl-L-methionine <=> 4-Amino-2-methyl-5-(phosphooxymethyl)pyrimidine + 5'-Deoxyadenosine + L-Methionine + Formate + CO (R03472, EC 4.1.99.17). Catalysed by phosphomethylpyrimidine synthase: thiC (FJQ89_22140).
7. 4-Amino-2-methyl-5-(phosphooxymethyl)pyrimidine <=> 4-Amino-5-hydroxymethyl-2-methylpyrimidine diphosphate. ATP + 4-Amino-2-methyl-5-(phosphooxymethyl)pyrimidine <=> ADP + 4-Amino-5-hydroxymethyl-2-methylpyrimidine diphosphate (R04509, EC 2.7.4.7). Catalysed by hydroxymethylpyrimidine/phosphomethylpyrimidine kinase: FJQ89_14595, FJQ89_22155.
8. 4-Amino-5-hydroxymethyl-2-methylpyrimidine diphosphate + 2-(2-Carboxy-4-methylthiazol-5-yl)ethyl phosphate <=> Thiamin monophosphate. 4-Amino-5-hydroxymethyl-2-methylpyrimidine diphosphate + 2-(2-Carboxy-4-methylthiazol-5-yl)ethyl phosphate <=> Thiamin monophosphate + Diphosphate + CO2 (R10712, EC 2.5.1.3). Catalysed by thiamine-phosphate pyrophosphorylase: FJQ89_22160.
9. Thiamin monophosphate <=> Thiamin diphosphate. ATP + Thiamin monophosphate <=> ADP + Thiamin diphosphate (R00617, EC 2.7.4.16). Catalysed by thiamine-monophosphate kinase: thiL (FJQ89_15540).

NAD biosynthesis, tryptophan => quinolinate => NAD (module M00912, partly present):
1. L-Tryptophan <=> L-Formylkynurenine. L-Tryptophan + Oxygen <=> L-Formylkynurenine (R00678, EC 1.13.11.11). Catalysed by tryptophan 2,3-dioxygenase: kynA (FJQ89_27460).
2. L-Formylkynurenine <=> L-Kynurenine. Reaction R01959. No gene is listed for this step.
3. L-Kynurenine <=> 3-Hydroxy-L-kynurenine. Reaction R01960. No gene is listed for this step.
4. 3-Hydroxy-L-kynurenine <=> 3-Hydroxyanthranilate. 3-Hydroxy-L-kynurenine + H2O <=> 3-Hydroxyanthranilate + L-Alanine (R02668, EC 3.7.1.3). Catalysed by kynureninase: kynU (FJQ89_27465).
5. 3-Hydroxyanthranilate <=> 2-Amino-3-carboxymuconate semialdehyde. Reaction R02665. No gene is listed for this step.
6. 2-Amino-3-carboxymuconate semialdehyde <=> Quinolinate. Quinolinate + H2O <=> 2-Amino-3-carboxymuconate semialdehyde (R04293). Non-enzymatic.
7. Quinolinate <=> Nicotinate D-ribonucleotide. Reaction R03348 (FJQ89_05495), as in step 3 of module M00115.
8. Nicotinate D-ribonucleotide <=> Deamino-NAD+. Reaction R03005 (nadD, FJQ89_00410, FJQ89_18480), as in step 4 of module M00115.
9. Deamino-NAD+ <=> NAD+. Reaction R00257 (FJQ89_18485, FJQ89_27045), as in step 5 of module M00115.

Ornithine biosynthesis, glutamate => ornithine (module M00028, partly present):
1. L-Glutamate <=> N-Acetyl-L-glutamate. Acetyl-CoA + L-Glutamate <=> CoA + N-Acetyl-L-glutamate (R00259, EC 2.3.1.1). Catalysed by glutamate N-acetyltransferase / amino-acid N-acetyltransferase: argJ (FJQ89_22740); amino-acid N-acetyltransferase: FJQ89_12335.
2. N-Acetyl-L-glutamate <=> N-Acetyl-L-glutamate 5-phosphate. ATP + N-Acetyl-L-glutamate <=> ADP + N-Acetyl-L-glutamate 5-phosphate (R02649, EC 2.7.2.8). Catalysed by acetylglutamate kinase: argB (FJQ89_18915).
3. N-Acetyl-L-glutamate 5-phosphate <=> N-Acetyl-L-glutamate 5-semialdehyde. N-Acetyl-L-glutamate 5-semialdehyde + Orthophosphate + NADP+ <=> N-Acetyl-L-glutamate 5-phosphate + NADPH + H+ (R03443, EC 1.2.1.38). Catalysed by N-acetyl-gamma-glutamyl-phosphate reductase: FJQ89_22010.
4. N-Acetyl-L-glutamate 5-semialdehyde <=> N-Acetylornithine. Reaction R02283. No gene is listed for this step.
5. N-Acetylornithine <=> L-Ornithine. N-Acetylornithine + L-Glutamate <=> L-Ornithine + N-Acetyl-L-glutamate (R02282, EC 2.3.1.35). Catalysed by glutamate N-acetyltransferase / amino-acid N-acetyltransferase: argJ.

ADP-LDmanHep biosynthesis, sedoheptulose-7P => ADP-LDmanHep (module M00064, partly present):
1. Sedoheptulose 7-phosphate <=> D-glycero-beta-D-manno-Heptose 7-phosphate (R05645, EC 5.3.1.28). Catalysed by D-sedoheptulose 7-phosphate isomerase: FJQ89_18130.
2. D-glycero-beta-D-manno-Heptose 7-phosphate <=> D-glycero-beta-D-manno-Heptose 1,7-bisphosphate. ATP + D-glycero-beta-D-manno-Heptose 7-phosphate <=> ADP + D-glycero-beta-D-manno-Heptose 1,7-bisphosphate (R05646, EC 2.7.1.167). Catalysed by D-glycero-beta-D-manno-heptose-7-phosphate kinase: rfaE1 (FJQ89_24680).
3. D-glycero-beta-D-manno-Heptose 1,7-bisphosphate <=> D-glycero-beta-D-manno-Heptose 1-phosphate. D-glycero-beta-D-manno-Heptose 1,7-bisphosphate + H2O <=> D-glycero-beta-D-manno-Heptose 1-phosphate + Orthophosphate (R05647, EC 3.1.3.82). Catalysed by D-glycero-D-manno-heptose 1,7-bisphosphate phosphatase: gmhB (FJQ89_14460).
4. D-glycero-beta-D-manno-Heptose 1-phosphate <=> ADP-D-glycero-beta-D-manno-heptose. ATP + D-glycero-beta-D-manno-Heptose 1-phosphate <=> Diphosphate + ADP-D-glycero-beta-D-manno-heptose (R05644, EC 2.7.7.70). Catalysed by D-glycero-beta-D-manno-heptose 1-phosphate adenylyltransferase: rfaE2 (FJQ89_22360).
5. ADP-D-glycero-beta-D-manno-heptose <=> ADP-L-glycero-beta-D-manno-heptose. Reaction R05176. No gene is listed for this step.

Pantothenate biosynthesis, valine/L-aspartate => pantothenate (module M00119, partly present):
1. L-Valine <=> 3-Methyl-2-oxobutanoic acid. Reaction R01214 (FJQ89_01180), as in step 5 of module M00019.
2. 3-Methyl-2-oxobutanoic acid <=> 2-Dehydropantoate. 5,10-Methylenetetrahydrofolate + 3-Methyl-2-oxobutanoic acid + H2O <=> Tetrahydrofolate + 2-Dehydropantoate (R01226, EC 2.1.2.11). Catalysed by 3-methyl-2-oxobutanoate hydroxymethyltransferase: panB (FJQ89_15840).
3. 2-Dehydropantoate <=> (R)-Pantoate. Reaction R02472. No gene is listed for this step.
4. New starting compound: L-Aspartate <=> beta-Alanine. L-Aspartate <=> beta-Alanine + CO2 (R00489, EC 4.1.1.15). Catalysed by glutamate decarboxylase: FJQ89_02000.
5. (R)-Pantoate + beta-Alanine <=> Pantothenate. ATP + (R)-Pantoate + beta-Alanine <=> AMP + Diphosphate + Pantothenate (R02473, EC 6.3.2.1). Catalysed by pantoate--beta-alanine ligase: FJQ89_27550.

Pyridoxal phosphate biosynthesis, erythrose-4P => pyridoxal-P (module M00124, partly present):
1. D-Erythrose 4-phosphate <=> 4-Phospho-D-erythronate. Reaction R01825. No gene is listed for this step.
2. 4-Phospho-D-erythronate <=> 2-Oxo-3-hydroxy-4-phosphobutanoate. Reaction R04210. No gene is listed for this step.
3. 2-Oxo-3-hydroxy-4-phosphobutanoate <=> O-Phospho-4-hydroxy-L-threonine. O-Phospho-4-hydroxy-L-threonine + 2-Oxoglutarate <=> 2-Oxo-3-hydroxy-4-phosphobutanoate + L-Glutamate (R05085, EC 2.6.1.52). Catalysed by phosphoserine aminotransferase: serC.
4. O-Phospho-4-hydroxy-L-threonine <=> 2-Amino-3-oxo-4-phosphonooxybutyrate. O-Phospho-4-hydroxy-L-threonine + NAD+ <=> 2-Amino-3-oxo-4-phosphonooxybutyrate + NADH + H+ (R05681, EC 1.1.1.262). Catalysed by 4-hydroxythreonine-4-phosphate dehydrogenase: pdxA (FJQ89_16445).
5. 2-Amino-3-oxo-4-phosphonooxybutyrate <=> 3-Amino-2-oxopropyl phosphate. 2-Amino-3-oxo-4-phosphonooxybutyrate <=> 3-Amino-2-oxopropyl phosphate + CO2 (R07406, EC 1.1.1.262). Catalysed by 4-hydroxythreonine-4-phosphate dehydrogenase: pdxA.
6. 3-Amino-2-oxopropyl phosphate <=> Pyridoxine phosphate. 3-Amino-2-oxopropyl phosphate + 1-Deoxy-D-xylulose 5-phosphate <=> Pyridoxine phosphate + Orthophosphate + 2 H2O (R05838, EC 2.6.99.2). Catalysed by pyridoxine 5-phosphate synthase: pdxJ (FJQ89_09720), FJQ89_13950.
7. Pyridoxine phosphate <=> Pyridoxal phosphate. Reaction R00278. No gene is listed for this step.

Denitrification, nitrate => nitrogen (module M00529, partly present):
1. Nitrate <=> Nitrite. Reaction R00798 (FJQ89_03460, narH, FJQ89_09355, narI), as in step 1 of module M00531.
2. Nitrite <=> Nitric oxide. Nitric oxide + H2O + Ferricytochrome c <=> Nitrite + Ferrocytochrome c + H+ (R00783, EC 1.7.2.1). Catalysed by nitrite reductase (NO-forming): nirK (FJQ89_14835). Alternatively: Nitric oxide + H2O + Oxidized azurin <=> Nitrite + Reduced azurin + H+ (R00785, EC 1.7.2.1). Catalysed by nitrite reductase (NO-forming): nirK.
3. Nitric oxide <=> Nitrous oxide. 2 Nitric oxide + 2 Ferrocytochrome c + 2 H+ <=> Nitrous oxide + 2 Ferricytochrome c + H2O (R00294, EC 1.7.2.5). Catalysed by nitric oxide reductase subunit B: FJQ89_14825.
4. Nitrous oxide <=> Nitrogen. Reaction R02804. No gene is listed for this step.

Semi-phosphorylative Entner-Doudoroff pathway, gluconate => glycerate-3P (module M00308, partly present):
1. D-Gluconic acid <=> 2-Dehydro-3-deoxy-D-gluconate. Reaction R01538. No gene is listed for this step.
2. 2-Dehydro-3-deoxy-D-gluconate <=> 2-Dehydro-3-deoxy-6-phospho-D-gluconate. ATP + 2-Dehydro-3-deoxy-D-gluconate <=> ADP + 2-Dehydro-3-deoxy-6-phospho-D-gluconate (R01541, EC 2.7.1.45). Catalysed by 2-dehydro-3-deoxygluconokinase: FJQ89_07965.
3. 2-Dehydro-3-deoxy-6-phospho-D-gluconate <=> D-Glyceraldehyde 3-phosphate + Pyruvate (R05605, EC 4.1.2.14). Catalysed by 2-dehydro-3-deoxyphosphogluconate aldolase / (4S)-4-hydroxy-2-oxoglutarate aldolase: eda (FJQ89_12380), eda (FJQ89_18855).
4. D-Glyceraldehyde 3-phosphate <=> 3-Phospho-D-glyceroyl phosphate. Reaction R01061 (gap), as in step 6 of module M00001.
5. 3-Phospho-D-glyceroyl phosphate <=> 3-Phospho-D-glycerate. Reaction R01512 (FJQ89_15670), as in step 7 of module M00001.

GABA (gamma-Aminobutyrate) shunt (module M00027, partly present):
1. L-Glutamate <=> 4-Aminobutanoate. L-Glutamate <=> 4-Aminobutanoate + CO2 (R00261, EC 4.1.1.15). Catalysed by glutamate decarboxylase: FJQ89_02000.
2. 4-Aminobutanoate <=> Succinate semialdehyde. Reaction R01648 or R10178. No gene is listed for this step.
3. Succinate semialdehyde <=> Succinate. Succinate semialdehyde + NAD+ + H2O <=> Succinate + NADH + H+ (R00713, EC 1.2.1.16). Catalysed by succinate-semialdehyde dehydrogenase / glutarate-semialdehyde dehydrogenase: FJQ89_11580, gabD (FJQ89_18870). Alternatively: Succinate semialdehyde + NADP+ + H2O <=> Succinate + NADPH + H+ (R00714, EC 1.2.1.16, 1.2.1.79). Catalysed by succinate-semialdehyde dehydrogenase / glutarate-semialdehyde dehydrogenase: FJQ89_11580, gabD.

Polyamine biosynthesis, arginine => agmatine => putrescine => spermidine (module M00133, partly present):
1. L-Arginine <=> Agmatine. L-Arginine <=> Agmatine + CO2 (R00566, EC 4.1.1.19). Catalysed by arginine decarboxylase: FJQ89_07655.
2. Agmatine <=> Putrescine. Reaction R01157. No gene is listed for this step.
3. New starting compound: S-Adenosyl-L-methionine <=> S-Adenosylmethioninamine. S-Adenosyl-L-methionine + H+ <=> S-Adenosylmethioninamine + CO2 (R00178, EC 4.1.1.50). Catalysed by S-adenosylmethionine decarboxylase: speD (FJQ89_18750).
4. S-Adenosylmethioninamine + Putrescine <=> Spermidine. S-Adenosylmethioninamine + Putrescine <=> 5'-Methylthioadenosine + Spermidine (R01920, EC 2.5.1.16). Catalysed by spermidine synthase: FJQ89_00925, FJQ89_18770.

C1-unit interconversion, prokaryotes (module M00140, partly present):
1. Tetrahydrofolate <=> 5,10-Methylenetetrahydrofolate. Reaction R00945 (FJQ89_25875), as in step 1 of module M00346.
2. 5,10-Methylenetetrahydrofolate <=> 5,10-Methenyltetrahydrofolate. 5,10-Methylenetetrahydrofolate + NADP+ <=> 5,10-Methenyltetrahydrofolate + NADPH (R01220, EC 1.5.1.5). Catalysed by methylenetetrahydrofolate dehydrogenase (NADP+) / methenyltetrahydrofolate cyclohydrolase: folD (FJQ89_13255).
3. 5,10-Methenyltetrahydrofolate <=> 10-Formyltetrahydrofolate. 5,10-Methenyltetrahydrofolate + H2O <=> 10-Formyltetrahydrofolate + H+ (R01655, EC 3.5.4.9). Catalysed by methylenetetrahydrofolate dehydrogenase (NADP+) / methenyltetrahydrofolate cyclohydrolase: folD.
4. 10-Formyltetrahydrofolate <=> Tetrahydrofolate. Reaction R00943. No gene is listed for this step.

Isoleucine biosynthesis, pyruvate => 2-oxobutanoate (module M00535, partly present):
1. Pyruvate <=> (R)-2-Methylmalate. Reaction R07399. No gene is listed for this step.
2. (R)-2-Methylmalate <=> 2-Methylmaleate. (R)-2-Methylmalate <=> 2-Methylmaleate + H2O (R03896, EC 4.2.1.35). Catalysed by 3-isopropylmalate/(R)-2-methylmalate dehydratase large subunit: leuC; 3-isopropylmalate/(R)-2-methylmalate dehydratase small subunit: leuD.
3. 2-Methylmaleate <=> D-erythro-3-Methylmalate. 2-Methylmaleate + H2O <=> D-erythro-3-Methylmalate (R03898, EC 4.2.1.35). Catalysed by 3-isopropylmalate/(R)-2-methylmalate dehydratase large subunit: leuC; 3-isopropylmalate/(R)-2-methylmalate dehydratase small subunit: leuD.
4. D-erythro-3-Methylmalate <=> 2-Oxobutanoate. 2-Oxobutanoate + CO2 + NADH + H+ <=> D-erythro-3-Methylmalate + NAD+ (R00994, EC 1.1.1.85). Catalysed by 3-isopropylmalate dehydrogenase: leuB.

Und-P-alpha-L-Ara4N biosynthesis, UDP-Glc => UDP-L-Ara4FN => Und-P-alpha-L-Ara4N (module M00761, partly present):
1. UDP-glucose <=> UDP-glucuronate. UDP-glucose + H2O + 2 NAD+ <=> UDP-glucuronate + 2 NADH + 2 H+ (R00286, EC 1.1.1.22). Catalysed by UDPglucose 6-dehydrogenase: FJQ89_24675.
2. UDP-glucuronate <=> UDP-L-Ara4O. Reaction R07658. No gene is listed for this step.
3. UDP-L-Ara4O <=> UDP-L-Ara4N. Reaction R07659. No gene is listed for this step.
4. UDP-L-Ara4N <=> UDP-L-Ara4FN. Reaction R07660. No gene is listed for this step.
5. UDP-L-Ara4FN <=> Undecaprenyl phosphate alpha-L-Ara4FN. UDP-L-Ara4FN + di-trans,poly-cis-Undecaprenyl phosphate <=> Undecaprenyl phosphate alpha-L-Ara4FN + UDP (R07661, EC 2.4.2.53). Catalysed by undecaprenyl-phosphate 4-deoxy-4-formamido-L-arabinose transferase: FJQ89_11545.
6. Undecaprenyl phosphate alpha-L-Ara4FN <=> Undecaprenyl phosphate alpha-L-Ara4N. Undecaprenyl phosphate alpha-L-Ara4FN + H2O <=> Undecaprenyl phosphate alpha-L-Ara4N + Formate (R07662, EC 3.5.1.-). Catalysed by undecaprenyl phosphate-alpha-L-ara4FN deformylase: FJQ89_11560.

Thiamine salvage pathway, HMP/HET => TMP (module M00899, partly present):
1. 5-(2-Hydroxyethyl)-4-methylthiazole <=> 4-Methyl-5-(2-phosphooxyethyl)thiazole. Reaction R04448. No gene is listed for this step.
2. New starting compound: 4-Amino-5-hydroxymethyl-2-methylpyrimidine <=> 4-Amino-2-methyl-5-(phosphooxymethyl)pyrimidine. ATP + 4-Amino-5-hydroxymethyl-2-methylpyrimidine <=> ADP + 4-Amino-2-methyl-5-(phosphooxymethyl)pyrimidine (R03471, EC 2.7.1.49). Catalysed by hydroxymethylpyrimidine/phosphomethylpyrimidine kinase: FJQ89_14595, FJQ89_22155.
3. 4-Amino-2-methyl-5-(phosphooxymethyl)pyrimidine <=> 4-Amino-5-hydroxymethyl-2-methylpyrimidine diphosphate. Reaction R04509 (FJQ89_14595, FJQ89_22155), as in step 7 of module M00127.
4. 4-Amino-5-hydroxymethyl-2-methylpyrimidine diphosphate + 4-Methyl-5-(2-phosphooxyethyl)thiazole <=> Thiamin monophosphate. 4-Amino-5-hydroxymethyl-2-methylpyrimidine diphosphate + 4-Methyl-5-(2-phosphooxyethyl)thiazole <=> Diphosphate + Thiamin monophosphate (R03223, EC 2.5.1.3). Catalysed by thiamine-phosphate pyrophosphorylase: FJQ89_22160.

C10-C20 isoprenoid biosynthesis, bacteria (module M00364, partly present):
1. Dimethylallyl diphosphate + Isopentenyl diphosphate <=> Geranyl diphosphate. Dimethylallyl diphosphate + Isopentenyl diphosphate <=> Diphosphate + Geranyl diphosphate (R01658, EC 2.5.1.1). Catalysed by farnesyl diphosphate synthase: FJQ89_22245.
2. Geranyl diphosphate + Isopentenyl diphosphate <=> trans,trans-Farnesyl diphosphate. Geranyl diphosphate + Isopentenyl diphosphate <=> Diphosphate + trans,trans-Farnesyl diphosphate (R02003, EC 2.5.1.10). Catalysed by farnesyl diphosphate synthase: FJQ89_22245.
3. trans,trans-Farnesyl diphosphate + Isopentenyl diphosphate <=> Geranylgeranyl diphosphate. Reaction R02061. No gene is listed for this step.

Catecholamine biosynthesis, tyrosine => dopamine => noradrenaline => adrenaline (module M00042, partly present):
1. L-Tyrosine <=> 3,4-Dihydroxy-L-phenylalanine. L-Tyrosine + Oxygen <=> 3,4-Dihydroxy-L-phenylalanine + H2O (R00731, EC 1.14.18.1). Catalysed by tyrosinase: FJQ89_00220.
2. 3,4-Dihydroxy-L-phenylalanine <=> Dopamine. 3,4-Dihydroxy-L-phenylalanine <=> Dopamine + CO2 (R02080, EC 4.1.1.28). Catalysed by aromatic-L-amino-acid/L-tryptophan decarboxylase: ubiquinol.
3. Dopamine <=> L-Noradrenaline. Reaction R02535. No gene is listed for this step.
4. L-Noradrenaline <=> L-Adrenaline. Reaction R02533. No gene is listed for this step.

Acylglycerol degradation (module M00098, partly present):
1. Triacylglycerol <=> 1,2-Diacyl-sn-glycerol. Triacylglycerol + H2O <=> 1,2-Diacyl-sn-glycerol + Fatty acid (R02250, EC 3.1.1.3). Catalysed by triacylglycerol lipase: FJQ89_08070.
2. 1,2-Diacyl-sn-glycerol <=> 1-Acylglycerol. 1,2-Diacyl-sn-glycerol + H2O <=> 1-Acylglycerol + Fatty acid (R02687, EC 3.1.1.3). Catalysed by triacylglycerol lipase: FJQ89_08070.
3. 1-Acylglycerol <=> Glycerol. Reaction R01351. No gene is listed for this step.

Galactose degradation, Leloir pathway, galactose => alpha-D-glucose-1P (module M00632, partly present):
1. D-Galactose <=> alpha-D-Galactose (R10619, EC 5.1.3.3). Catalysed by aldose 1-epimerase: FJQ89_18835, FJQ89_19285.
2. alpha-D-Galactose <=> alpha-D-Galactose 1-phosphate. Reaction R01092. No gene is listed for this step.
3. alpha-D-Galactose 1-phosphate + UDP-glucose <=> UDP-alpha-D-galactose + D-Glucose 1-phosphate. Reaction R00955. No gene is listed for this step.
4. UDP-alpha-D-galactose <=> UDP-glucose. UDP-glucose <=> UDP-alpha-D-galactose (R00291, EC 5.1.3.2). Catalysed by UDP-glucose 4-epimerase: galE (FJQ89_16130).

GDP-DDmanHep biosynthesis, sedoheptulose-7P => GDP-DDmanHep (module M01028, partly present):
1. Sedoheptulose 7-phosphate <=> D-glycero-alpha-D-manno-Heptose 7-phosphate (R09769, EC 5.3.1.28). Catalysed by D-sedoheptulose 7-phosphate isomerase: FJQ89_18130.
2. D-glycero-alpha-D-manno-Heptose 7-phosphate <=> D-glycero-alpha-D-manno-Heptose 1,7-bisphosphate. Reaction R09770. No gene is listed for this step.
3. D-glycero-alpha-D-manno-Heptose 1,7-bisphosphate <=> D-glycero-alpha-D-manno-Heptose 1-phosphate. D-glycero-alpha-D-manno-Heptose 1,7-bisphosphate + H2O <=> D-glycero-alpha-D-manno-Heptose 1-phosphate + Orthophosphate (R09771, EC 3.1.3.83). Catalysed by D-glycero-D-manno-heptose 1,7-bisphosphate phosphatase: gmhB.
4. D-glycero-alpha-D-manno-Heptose 1-phosphate <=> GDP-D-glycero-alpha-D-manno-heptose. Reaction R09772. No gene is listed for this step.

Dimethylsulfoniopropionate (DMSP) degradation, demethylation pathway, DMSP => methanethiol (module M00990, partly present):
1. S,S-Dimethyl-beta-propiothetin <=> 3-(Methylthio)propanoate. Reaction R10333. No gene is listed for this step.
2. 3-(Methylthio)propanoate <=> 3-(Methylthio)propanoyl-CoA. ATP + 3-(Methylthio)propanoate + CoA <=> AMP + Diphosphate + 3-(Methylthio)propanoyl-CoA (R10820, EC 6.2.1.44). Catalysed by 3-(methylthio)propionyl---CoA ligase: FJQ89_01195, FJQ89_05430.
3. 3-(Methylthio)propanoyl-CoA <=> 3-(Methylthio)acryloyl-CoA. 3-(Methylthio)propanoyl-CoA + Acceptor <=> 3-(Methylthio)acryloyl-CoA + Reduced acceptor (R11130, EC 1.3.99.41). Catalysed by 3-(methylsulfanyl)propanoyl-CoA dehydrogenase: FJQ89_20810, FJQ89_24140.
4. 3-(Methylthio)acryloyl-CoA <=> Methanethiol + Acetaldehyde. Reaction R10936. No gene is listed for this step.

Further reactions:
* 3-Oxo-OPC8-CoA <=> OPC6-CoA. OPC6-CoA + Acetyl-CoA <=> CoA + 3-Oxo-OPC8-CoA (R07891, EC 2.3.1.16). Catalysed by acetyl-CoA acyltransferase: FJQ89_05390, FJQ89_20825.
* 3-Oxo-OPC6-CoA <=> OPC4-CoA. OPC4-CoA + Acetyl-CoA <=> CoA + 3-Oxo-OPC6-CoA (R07895, EC 2.3.1.16). Catalysed by acetyl-CoA acyltransferase: FJQ89_05390, FJQ89_20825.
* 3-Oxo-OPC4-CoA <=> (+)-7-Isojasmonic acid CoA. (+)-7-Isojasmonic acid CoA + Acetyl-CoA <=> CoA + 3-Oxo-OPC4-CoA (R07899, EC 2.3.1.16). Catalysed by acetyl-CoA acyltransferase: FJQ89_05390, FJQ89_20825.
* Acetoacetyl-CoA <=> (R)-3-Hydroxybutanoyl-CoA. (R)-3-Hydroxybutanoyl-CoA + NADP+ <=> Acetoacetyl-CoA + NADPH + H+ (R01977, EC 1.1.1.36). Catalysed by acetoacetyl-CoA reductase: phbB (FJQ89_02750), phbB (FJQ89_19180), phbB (FJQ89_26705).
* 2-Oxoglutarate <=> L-Glutamate. L-Glutamate + NADP+ + H2O <=> 2-Oxoglutarate + Ammonia + NADPH + H+ (R00248, EC 1.4.1.13, 1.4.1.3, 1.4.1.4). Catalysed by glutamate dehydrogenase (NAD(P)+): FJQ89_16105; glutamate dehydrogenase (NADP+): FJQ89_21315; glutamate synthase (NADPH) large chain: FJQ89_17725; glutamate synthase (NADPH) small chain: FJQ89_17720.
* D-Erythrose 4-phosphate + Glycerone phosphate <=> Sedoheptulose 1,7-bisphosphate. Sedoheptulose 1,7-bisphosphate <=> Glycerone phosphate + D-Erythrose 4-phosphate (R01829, EC 4.1.2.13). Catalysed by fructose-bisphosphate aldolase, class II: FJQ89_15660.
* 5'-Methylthioadenosine <=> 5-Methylthio-D-ribose. 5'-Methylthioadenosine + H2O <=> Adenine + 5-Methylthio-D-ribose (R01401, EC 3.2.2.9). Catalysed by adenosylhomocysteine nucleosidase: FJQ89_18620.
* 5'-Methylthioadenosine <=> S-Methyl-5-thio-D-ribose 1-phosphate. 5'-Methylthioadenosine + Orthophosphate <=> Adenine + S-Methyl-5-thio-D-ribose 1-phosphate (R01402, EC 2.4.2.28). Catalysed by purine-nucleoside/S-methyl-5'-thioadenosine phosphorylase / adenosine deaminase: pgeF.
* 4-Methylthio-2-oxobutanoic acid <=> L-Methionine. 4-Methylthio-2-oxobutanoic acid + L-Glutamate <=> L-Methionine + 2-Oxoglutarate (R07396, EC 2.6.1.57). Catalysed by aromatic-amino-acid transaminase: FJQ89_10935.
